A KEGG organism pathway
Organism: Ramlibacter tataouinensis (Prokaryotes > Bacteria > Betaproteobacteria > Ramlibacter) (part 7 of 8)
Derived from the reference map by orthology, which does not show that the pathway is active here.

[Further reactions]
* dCTP <=> dUTP. dCTP + H2O <=> dUTP + Ammonia (R02325, EC 3.5.4.13). Catalysed by dCTP deaminase: dcd (Rta_32110).
* dUDP <=> dUMP. ATP + dUMP <=> ADP + dUDP (R02098, EC 2.7.4.9). Catalysed by dTMP kinase: tmk.
* D-Lysine <=> 6-Amino-2-oxohexanoate. D-Lysine + 2-Oxo acid <=> 6-Amino-2-oxohexanoate + D-Amino acid (R02851, EC 2.6.1.21). Catalysed by D-alanine transaminase: dat.
* L-Pipecolate <=> Delta1-Piperideine-2-carboxylate. L-Pipecolate + NAD+ <=> Delta1-Piperideine-2-carboxylate + NADH + H+ (R02201, EC 1.5.1.1). Catalysed by 1-piperideine-2-carboxylate/1-pyrroline-2-carboxylate reductase [NAD(P)H]: Rta_32100.
* L-Serine <=> 5,10-Methylenetetrahydromethanopterin. L-Serine + 5,6,7,8-Tetrahydromethanopterin <=> 5,10-Methylenetetrahydromethanopterin + Glycine + H2O (R09099, EC 2.1.2.1). Catalysed by glycine hydroxymethyltransferase: glyA.
* D-Glycerate <=> 2-Hydroxy-3-oxopropanoate. D-Glycerate + NAD+ <=> 2-Hydroxy-3-oxopropanoate + NADH + H+ (R01745, EC 1.1.1.60). Catalysed by 2-hydroxy-3-oxopropionate reductase: Rta_27120.
* D-Glycerate <=> 2-Hydroxy-3-oxopropanoate. D-Glycerate + NADP+ <=> 2-Hydroxy-3-oxopropanoate + NADPH + H+ (R01747, EC 1.1.1.60). Catalysed by 2-hydroxy-3-oxopropionate reductase: Rta_27120.
* N-Acetyl-D-glucosamine <=> N-Acetyl-alpha-D-glucosamine 1-phosphate. N-Acetyl-D-glucosamine + ATP <=> N-Acetyl-alpha-D-glucosamine 1-phosphate + ADP (R08968, EC 2.7.1.162, 2.7.1.-). Catalysed by N-acetylmuramate 1-kinase: Rta_37910.
* Chitobiose <=> N-Acetyl-D-glucosamine. Chitobiose + H2O <=> 2 N-Acetyl-D-glucosamine (R00022, EC 3.2.1.52). Catalysed by beta-N-acetylhexosaminidase: Rta_28360.
* Uroporphyrinogen I <=> Coproporphyrinogen I. Uroporphyrinogen I <=> Coproporphyrinogen I + 4 CO2 (R04972, EC 4.1.1.37). Catalysed by uroporphyrinogen decarboxylase: hemE.
* Heme <=> Heme O. Heme + H2O + trans,trans-Farnesyl diphosphate <=> Heme O + Diphosphate (R07411, EC 2.5.1.141). Catalysed by heme o synthase: ctaB (Rta_33660).
* Heme O <=> Heme A. Heme O + H2O + 2 Acceptor <=> Heme A + 2 Reduced acceptor (R07412, EC 1.17.99.9). Catalysed by heme a synthase: Rta_33670.
* L-Proline <=> 1-Pyrroline-2-carboxylate. L-Proline + NAD+ <=> 1-Pyrroline-2-carboxylate + NADH + H+ (R01246, EC 1.5.1.1). Catalysed by 1-piperideine-2-carboxylate/1-pyrroline-2-carboxylate reductase [NAD(P)H]: Rta_32100.
* L-Proline <=> 1-Pyrroline-2-carboxylate. L-Proline + NADP+ <=> 1-Pyrroline-2-carboxylate + NADPH + H+ (R01249, EC 1.5.1.1). Catalysed by 1-piperideine-2-carboxylate/1-pyrroline-2-carboxylate reductase [NAD(P)H]: Rta_32100.
* L-Proline <=> Hydroxyproline. L-Proline + 2-Oxoglutarate + Oxygen <=> Hydroxyproline + Succinate + CO2 (R01252, EC 1.14.11.2). Catalysed by prolyl 4-hydroxylase: Rta_28970.
* Hydroxyproline <=> L-1-Pyrroline-3-hydroxy-5-carboxylate. Hydroxyproline + NAD+ <=> L-1-Pyrroline-3-hydroxy-5-carboxylate + NADH + H+ (R03291, EC 1.5.1.2). Catalysed by pyrroline-5-carboxylate reductase: proC.
* Hydroxyproline <=> L-1-Pyrroline-3-hydroxy-5-carboxylate. Hydroxyproline + NADP+ <=> L-1-Pyrroline-3-hydroxy-5-carboxylate + NADPH + H+ (R03293, EC 1.5.1.2). Catalysed by pyrroline-5-carboxylate reductase: proC.
* UMP <=> UTP. UTP + H2O <=> UMP + Diphosphate (R00662, EC 3.6.1.-). Catalysed by nucleoside triphosphate pyrophosphatase: Rta_21145.
* UMP <=> Uridine. UMP + H2O <=> Uridine + Orthophosphate (R00963, EC 3.1.3.5). Catalysed by 5'-nucleotidase: Rta_35070; 5'/3'-nucleotidase: surE.
* UMP <=> Uracil. UMP + Diphosphate <=> Uracil + 5-Phospho-alpha-D-ribose 1-diphosphate (R00966, EC 2.4.2.9). Catalysed by uracil phosphoribosyltransferase: upp (Rta_21250); pyrimidine operon attenuation protein / uracil phosphoribosyltransferase: pyrR (Rta_34090).
* Riboflavin <=> FMN. FMN + H2O <=> Riboflavin + Orthophosphate (R00548, EC 3.1.3.102). Catalysed by FMN hydrolase / 5-amino-6-(5-phospho-D-ribitylamino)uracil phosphatase: Rta_15710.
* Thiamin diphosphate <=> Thiamin monophosphate. Thiamin diphosphate + H2O <=> Thiamin monophosphate + Orthophosphate (R00615, EC 3.6.1.-). Catalysed by ribosome biogenesis GTPase / thiamine phosphate phosphatase: Rta_12160.
* Thiamin diphosphate <=> Thiamin triphosphate. Thiamin diphosphate + ADP <=> Thiamin triphosphate + AMP (R11319, EC 2.7.4.3). Catalysed by adenylate kinase: adk.
* Inositol 1-phosphate <=> myo-Inositol. Inositol 1-phosphate + H2O <=> myo-Inositol + Orthophosphate (R01185, EC 3.1.3.25). Catalysed by myo-inositol-1(or 4)-monophosphatase: suhB.
* Menaquinone <=> Menaquinol. Menaquinone + H+ + NADH <=> Menaquinol + NAD+ (R02964, EC 1.6.5.2). Catalysed by NAD(P)H dehydrogenase (quinone): Rta_15090.
* 3,4-Dihydroxybenzoate <=> 4-Carboxy-2-hydroxymuconate semialdehyde. 3,4-Dihydroxybenzoate + Oxygen <=> 4-Carboxy-2-hydroxymuconate semialdehyde (R01632, EC 1.13.11.8). Catalysed by protocatechuate 4,5-dioxygenase, alpha chain: Rta_24770; protocatechuate 4,5-dioxygenase, beta chain: Rta_24760.
* 4-Hydroxybenzoate <=> 3,4-Dihydroxybenzoate. 4-Hydroxybenzoate + Oxygen + NADPH + H+ <=> 3,4-Dihydroxybenzoate + NADP+ + H2O (R01298, EC 1.14.13.2). Catalysed by p-hydroxybenzoate 3-monooxygenase: pobA (Rta_20550).
* 2-Polyprenyl-6-methoxy-1,4-benzoquinone <=> 2-Polyprenyl-3-methyl-6-methoxy-1,4-benzoquinone. 2-Polyprenyl-6-methoxy-1,4-benzoquinone + S-Adenosyl-L-methionine <=> 2-Polyprenyl-3-methyl-6-methoxy-1,4-benzoquinone + S-Adenosyl-L-homocysteine (R08774). Catalysed by demethylmenaquinone methyltransferase / 2-methoxy-6-polyprenyl-1,4-benzoquinol methylase: ubiE.
* 2-Polyprenyl-3-methyl-6-methoxy-1,4-benzoquinone <=> 2-Polyprenyl-3-methyl-5-hydroxy-6-methoxy-1,4-benzoquinone. 2-Polyprenyl-3-methyl-6-methoxy-1,4-benzoquinone + Reduced acceptor + Oxygen <=> 2-Polyprenyl-3-methyl-5-hydroxy-6-methoxy-1,4-benzoquinone + Acceptor + H2O (R08775, EC 1.14.13.-). Catalysed by 3-demethoxyubiquinol 3-hydroxylase: Rta_35280.
* Links Ubiquinol and Ubiquinone. 2 Ubiquinol + Oxygen + 4 H+ <=> 2 Ubiquinone + 2 H2O + 4 H+ (R11325, EC 7.1.1.7). Catalysed by cytochrome bd ubiquinol oxidase subunit I: Rta_25140; cytochrome bd ubiquinol oxidase subunit II: Rta_25150.
* meso-2,6-Diaminoheptanedioate <=> UDP-N-acetylmuramoyl-L-alanyl-gamma-D-glutamyl-meso-2,6-diaminopimelate. ATP + UDP-N-acetylmuramoyl-L-alanyl-D-glutamate + meso-2,6-Diaminoheptanedioate <=> ADP + Orthophosphate + UDP-N-acetylmuramoyl-L-alanyl-gamma-D-glutamyl-meso-2,6-diaminopimelate (R02788, EC 6.3.2.13). Catalysed by UDP-N-acetylmuramoyl-L-alanyl-D-glutamate--2,6-diaminopimelate ligase: murE (Rta_09640).
* UDP-N-acetylmuramoyl-L-alanyl-gamma-D-glutamyl-meso-2,6-diaminopimelate <=> UDP-N-acetylmuramoyl-L-alanyl-D-glutamyl-6-carboxy-L-lysyl-D-alanyl-D-alanine. ATP + UDP-N-acetylmuramoyl-L-alanyl-gamma-D-glutamyl-meso-2,6-diaminopimelate + D-Alanyl-D-alanine <=> ADP + Orthophosphate + UDP-N-acetylmuramoyl-L-alanyl-D-glutamyl-6-carboxy-L-lysyl-D-alanyl-D-alanine (R04617, EC 6.3.2.10). Catalysed by UDP-N-acetylmuramoyl-tripeptide--D-alanyl-D-alanine ligase: murF (Rta_09660).
* UDP-N-acetylmuramoyl-L-alanyl-D-glutamyl-6-carboxy-L-lysyl-D-alanyl-D-alanine <=> Undecaprenyl-diphospho-N-acetylmuramoyl-L-alanyl-D-glutamyl-meso-2,6-diaminopimeloyl-D-alanyl-D-alanine. UDP-N-acetylmuramoyl-L-alanyl-D-glutamyl-6-carboxy-L-lysyl-D-alanyl-D-alanine + di-trans,poly-cis-Undecaprenyl phosphate <=> UMP + Undecaprenyl-diphospho-N-acetylmuramoyl-L-alanyl-D-glutamyl-meso-2,6-diaminopimeloyl-D-alanyl-D-alanine (R05630, EC 2.7.8.13). Catalysed by phospho-N-acetylmuramoyl-pentapeptide-transferase: mraY (Rta_09670).
* Undecaprenyl-diphospho-N-acetylmuramoyl-L-alanyl-D-glutamyl-meso-2,6-diaminopimeloyl-D-alanyl-D-alanine <=> Undecaprenyl-diphospho-N-acetylmuramoyl-(N-acetylglucosamine)-L-alanyl-D-glutamyl-meso-2,6-diaminopimeloyl-D-alanyl-D-alanine. Undecaprenyl-diphospho-N-acetylmuramoyl-L-alanyl-D-glutamyl-meso-2,6-diaminopimeloyl-D-alanyl-D-alanine + UDP-N-acetyl-alpha-D-glucosamine <=> Undecaprenyl-diphospho-N-acetylmuramoyl-(N-acetylglucosamine)-L-alanyl-D-glutamyl-meso-2,6-diaminopimeloyl-D-alanyl-D-alanine + UDP (R05032, EC 2.4.1.227). Catalysed by UDP-N-acetylglucosamine--N-acetylmuramyl-(pentapeptide) pyrophosphoryl-undecaprenol N-acetylglucosamine transferase: murG (Rta_09700).
* UDP-glucose <=> alpha,alpha'-Trehalose 6-phosphate. UDP-glucose + alpha-D-Glucose 6-phosphate <=> UDP + alpha,alpha'-Trehalose 6-phosphate (R02737, EC 2.4.1.15). Catalysed by trehalose 6-phosphate synthase: Rta_36500.
* alpha,alpha'-Trehalose 6-phosphate <=> alpha,alpha-Trehalose. alpha,alpha'-Trehalose 6-phosphate + H2O <=> alpha,alpha-Trehalose + Orthophosphate (R02778, EC 3.1.3.12). Catalysed by trehalose 6-phosphate phosphatase: otsB (Rta_36480).
* Cellobiose <=> D-Glucose. Cellobiose + H2O <=> 2 D-Glucose (R00306, EC 3.2.1.21). Catalysed by beta-glucosidase: Rta_06220.
* Cellulose <=> Cellodextrin. Cellulose + H2O <=> Cellulose + Cellodextrin (R11307, EC 3.2.1.4). Catalysed by endoglucanase: Rta_06740, Rta_10360.
* Cellodextrin <=> Cellobiose. Cellodextrin + (n-2) H2O <=> (n-2) D-Glucose + Cellobiose (R02887, EC 3.2.1.21). Catalysed by beta-glucosidase: Rta_06220.
* Cellodextrin <=> Cellobiose (R11308, EC 3.2.1.4). Catalysed by endoglucanase: Rta_06740, Rta_10360.
* beta-D-Glucoside <=> D-Glucose. beta-D-Glucoside + H2O <=> D-Glucose + ROH (R03527, EC 3.2.1.21). Catalysed by beta-glucosidase: Rta_06220.
* D-Glucuronolactone <=> D-Glucarate. D-Glucuronolactone + NAD+ + 2 H2O <=> D-Glucarate + NADH + H+ (R02957, EC 1.2.1.3). Catalysed by aldehyde dehydrogenase (NAD+): Rta_23090.
* D-Glucarate <=> 5-Dehydro-4-deoxy-D-glucarate. D-Glucarate <=> 5-Dehydro-4-deoxy-D-glucarate + H2O (R02752, EC 4.2.1.40). Catalysed by glucarate dehydratase: gudD (Rta_19130).
* 5-Dehydro-4-deoxy-D-glucarate <=> 2,5-Dioxopentanoate. 5-Dehydro-4-deoxy-D-glucarate <=> 2,5-Dioxopentanoate + H2O + CO2 (R02279, EC 4.2.1.41). Catalysed by 5-dehydro-4-deoxyglucarate dehydratase: Rta_19100.
* D-Glucarate <=> 2-Dehydro-3-deoxy-D-glucarate. D-Glucarate <=> 2-Dehydro-3-deoxy-D-glucarate + H2O (R08056, EC 4.2.1.40). Catalysed by glucarate dehydratase: gudD.
* L-Arabinonate <=> 2-Dehydro-3-deoxy-L-arabinonate. L-Arabinonate <=> 2-Dehydro-3-deoxy-L-arabinonate + H2O (R02522, EC 4.2.1.25). Catalysed by L-arabonate dehydrase: ilvD (Rta_11490).
* O-Succinyl-L-homoserine <=> L-Homocysteine. O-Succinyl-L-homoserine + Hydrogen sulfide <=> L-Homocysteine + Succinate (R01288, EC 2.5.1.-). Catalysed by O-succinylhomoserine sulfhydrylase: Rta_10700.
* Indole-3-acetaldehyde <=> Indole-3-acetate. Indole-3-acetaldehyde + NAD+ + H2O <=> Indole-3-acetate + NADH + H+ (R02678, EC 1.2.1.3). Catalysed by aldehyde dehydrogenase (NAD+): Rta_23090.
* Benzoyl-CoA <=> Benzoate. ATP + Benzoate + CoA <=> AMP + Diphosphate + Benzoyl-CoA (R01422, EC 6.2.1.25). Catalysed by benzoate-CoA ligase: Rta_22340.
* 4-Hydroxybenzoyl-CoA <=> 4-Hydroxybenzoate. 4-Hydroxybenzoyl-CoA + H2O <=> 4-Hydroxybenzoate + CoA (R01301, EC 3.1.2.23). Catalysed by 4-hydroxybenzoyl-CoA thioesterase: Rta_32470.
* Phenylacetyl-CoA <=> Phenylacetic acid. Phenylacetyl-CoA + H2O <=> Phenylacetic acid + CoA (R09840, EC 3.1.2.-). Catalysed by acyl-CoA thioesterase: paaI (Rta_34350).
* 3-Oxoadipyl-CoA <=> 3-Oxoadipate. Succinyl-CoA + 3-Oxoadipate <=> Succinate + 3-Oxoadipyl-CoA (R02990, EC 2.8.3.6). Catalysed by 3-oxoadipate CoA-transferase, alpha subunit: pcaI (Rta_33900); 3-oxoadipate CoA-transferase, beta subunit: pcaJ (Rta_33890).
* L-Formylkynurenine <=> Formylanthranilate. L-Formylkynurenine + H2O <=> Formylanthranilate + L-Alanine (R03936, EC 3.7.1.3). Catalysed by kynureninase: Rta_27920.
* Formylanthranilate <=> Anthranilate. Formylanthranilate + H2O <=> Formate + Anthranilate (R00988, EC 3.5.1.9). Catalysed by arylformamidase: Rta_02350, Rta_12730; arylformamidase: Rta_27910.
* Anthranilate <=> L-Kynurenine. L-Kynurenine + H2O <=> Anthranilate + L-Alanine (R00987, EC 3.7.1.3). Catalysed by kynureninase: Rta_27920.
* 3-Hydroxyanthranilate <=> Cinnavalininate. 2 3-Hydroxyanthranilate + 4 Oxygen <=> Cinnavalininate + 2 Superoxide + 2 Hydrogen peroxide + 2 H+ (R02670, EC 1.11.1.21, 1.11.1.6). Catalysed by catalase: Rta_06380, katE; catalase-peroxidase: katG.
* Nicotinate D-ribonucleotide <=> Nicotinate. Nicotinate D-ribonucleotide + Diphosphate + ADP + Orthophosphate <=> Nicotinate + 5-Phospho-alpha-D-ribose 1-diphosphate + ATP + H2O + H+ (R01724, EC 6.3.4.21). Catalysed by nicotinate phosphoribosyltransferase: pncB (Rta_27190).
* Nicotinate D-ribonucleotide <=> Nicotinate D-ribonucleoside. Nicotinate D-ribonucleotide + H2O <=> Nicotinate D-ribonucleoside + Orthophosphate (R03346, EC 3.1.3.5). Catalysed by 5'-nucleotidase: Rta_35070; 5'/3'-nucleotidase: surE.
* NAD+ <=> NADP+. ATP + NAD+ <=> ADP + NADP+ (R00104, EC 2.7.1.23). Catalysed by NAD+ kinase: ppnK (Rta_33190).
* NAD+ <=> Nicotinamide. NAD+ + Histone N6-acetyl-L-lysine + H2O <=> Nicotinamide + Histone-L-lysine + O-Acetyl-ADP-ribose + H+ (R10633, EC 2.3.1.286). Catalysed by NAD-dependent protein deacetylase/lipoamidase: Rta_19190.
* NAD+ <=> Nicotinamide. NAD+ + Protein N6-acetyl-L-lysine + H2O <=> Nicotinamide + Protein lysine + O-Acetyl-ADP-ribose + H+ (R10634, EC 2.3.1.286). Catalysed by NAD-dependent protein deacetylase/lipoamidase: Rta_19190.
* NAD+ <=> NADP+. NADPH + NAD+ + H+ <=> NADP+ + NADH + H+ (R13176, EC 7.1.1.1). Catalysed by proton-translocating NAD(P)+ transhydrogenase subunit alpha: pntA (Rta_02100), pntAb (Rta_02110); proton-translocating NAD(P)+ transhydrogenase subunit beta: pntB (Rta_02120).
* dGDP <=> dGTP. dGTP + Pyruvate <=> dGDP + Phosphoenolpyruvate (R01858, EC 2.7.1.40). Catalysed by pyruvate kinase: pykA.
* dGDP <=> dGMP. ATP + dGMP <=> ADP + dGDP (R02090, EC 2.7.4.8). Catalysed by guanylate kinase: Rta_31420, gmk.
* Links Enzyme N6-(lipoyl)lysine + 4-Methyl-2-oxopentanoate and [Dihydrolipoyllysine-residue (2-methylpropanoyl)transferase] S-(3-methylbutanoyl)dihydrolipoyllysine. 4-Methyl-2-oxopentanoate + Enzyme N6-(lipoyl)lysine <=> [Dihydrolipoyllysine-residue (2-methylpropanoyl)transferase] S-(3-methylbutanoyl)dihydrolipoyllysine + CO2 (R01702, EC 1.2.4.4). Catalysed by 2-oxoisovalerate dehydrogenase E1 component subunit alpha: bkdA1; 2-oxoisovalerate dehydrogenase E1 component subunit beta: bkdA2.
* L-Alanine <=> D-Alanine (R00401, EC 5.1.1.1). Catalysed by alanine racemase: alr2 (Rta_01610).
* Formate <=> CO2. Formate + NAD+ <=> H+ + CO2 + NADH (R00519, EC 1.17.1.9). Catalysed by formate dehydrogenase major subunit: fdhF (Rta_30510), Rta_30590; formate dehydrogenase iron-sulfur subunit: fdhB (Rta_30500); formate dehydrogenase subunit gamma: Rta_30480; formate dehydrogenase beta subunit: Rta_30600.
* D-Arginine <=> 5-Guanidino-2-oxopentanoate. D-Arginine + 2-Oxo acid <=> 5-Guanidino-2-oxopentanoate + D-Amino acid (R02924, EC 2.6.1.21). Catalysed by D-alanine transaminase: dat.
* Indole <=> L-Tryptophan. L-Serine + Indole <=> L-Tryptophan + H2O (R00674, EC 4.2.1.20). Catalysed by tryptophan synthase alpha chain: trpA; tryptophan synthase beta chain: trpB.
* Pyridoxal phosphate <=> Pyridoxamine phosphate. Pyridoxamine phosphate + H2O + Oxygen <=> Pyridoxal phosphate + Ammonia + Hydrogen peroxide (R00277, EC 1.4.3.5). Catalysed by pyridoxamine 5'-phosphate oxidase: pdxH.
* D-Gluconic acid <=> D-Glucono-1,5-lactone. D-Glucono-1,5-lactone + H2O <=> D-Gluconic acid (R01519, EC 3.1.1.17). Catalysed by gluconolactonase: Rta_17730.
* D-Glucono-1,5-lactone <=> beta-D-Glucose. beta-D-Glucose + NAD+ <=> D-Glucono-1,5-lactone + NADH + H+ (R01520, EC 1.1.1.47). Catalysed by glucose 1-dehydrogenase: Rta_11460.
* D-Glucono-1,5-lactone <=> beta-D-Glucose. beta-D-Glucose + NADP+ <=> D-Glucono-1,5-lactone + NADPH + H+ (R01521, EC 1.1.1.47). Catalysed by glucose 1-dehydrogenase: Rta_11460.
* D-Gluconic acid <=> 6-Phospho-D-gluconate. ATP + D-Gluconic acid <=> ADP + 6-Phospho-D-gluconate (R01737, EC 2.7.1.12). Catalysed by gluconokinase: idnK (Rta_07490).
* Thymine <=> Thymidine. Thymidine + Orthophosphate <=> Thymine + 2-Deoxy-D-ribose 1-phosphate (R01570, EC 2.4.2.2). Catalysed by purine/pyrimidine-nucleoside phosphorylase: Rta_10610.
* dTTP <=> dTMP. dTTP + H2O <=> dTMP + Diphosphate (R11323, EC 3.6.1.-). Catalysed by nucleoside triphosphate pyrophosphatase: Rta_21145.
* Thymidine <=> dTMP. dTMP + H2O <=> Thymidine + Orthophosphate (R01569, EC 3.1.3.5). Catalysed by 5'-nucleotidase: Rta_35070; 5'/3'-nucleotidase: surE.
* Pimeloyl-CoA <=> 6-Carboxyhex-2-enoyl-CoA. Pimeloyl-CoA + NAD+ <=> 6-Carboxyhex-2-enoyl-CoA + NADH + H+ (R05311, EC 1.3.1.62). Catalysed by pimeloyl-CoA dehydrogenase large subunit: Rta_31740; pimeloyl-CoA dehydrogenase small subunit: Rta_31750.
* 3-Hydroxypimeloyl-CoA <=> 3-Oxopimeloyl-CoA. 3-Hydroxypimeloyl-CoA + NAD+ <=> 3-Oxopimeloyl-CoA + NADH + H+ (R05305, EC 1.1.1.35). Catalysed by 3-hydroxyacyl-CoA dehydrogenase: Rta_09140, Rta_20050.
* 3-Oxopimeloyl-CoA <=> Glutaryl-CoA. 3-Oxopimeloyl-CoA + CoA <=> Glutaryl-CoA + Acetyl-CoA (R05586, EC 2.3.1.16). Catalysed by acetyl-CoA acyltransferase: Rta_20040, fadA.
* Biotin <=> Biotinyl-5'-AMP. ATP + Biotin <=> Diphosphate + Biotinyl-5'-AMP (R01074, EC 6.3.4.15). Catalysed by BirA family transcriptional regulator, biotin operon repressor / biotin---[acetyl-CoA-carboxylase] ligase: birA (Rta_37510).
* Biotinyl-5'-AMP <=> Holo-[carboxylase]. Biotinyl-5'-AMP + Apo-[carboxylase] <=> AMP + Holo-[carboxylase] (R05145, EC 6.3.4.15). Catalysed by BirA family transcriptional regulator, biotin operon repressor / biotin---[acetyl-CoA-carboxylase] ligase: birA.
* Urea <=> HCO3-. Urea + 2 H2O <=> HCO3- + 2 Ammonia (R13420, EC 3.5.1.5). Catalysed by urease subunit alpha: ureC (Rta_32870); urease subunit beta: ureB (Rta_32860); urease subunit gamma: ureA (Rta_32840).
* HCO3- <=> CO2. HCO3- + H+ <=> CO2 + H2O (R10092, EC 4.2.1.1). Catalysed by carbonic anhydrase: cynT (Rta_05650); carbonic anhydrase: Rta_25870.
* Tetrahydrobiopterin <=> 4a-Hydroxytetrahydrobiopterin. L-Phenylalanine + Tetrahydrobiopterin + Oxygen <=> L-Tyrosine + 4a-Hydroxytetrahydrobiopterin (R07211, EC 1.14.16.1). Catalysed by phenylalanine-4-hydroxylase: phhA.
* 4a-Hydroxytetrahydrobiopterin <=> Dihydrobiopterin. 4a-Hydroxytetrahydrobiopterin <=> Dihydrobiopterin + H2O (R04734, EC 4.2.1.96). Catalysed by 4a-hydroxytetrahydrobiopterin dehydratase: Rta_12170.
* Tetrahydrobiopterin <=> 7,8-Dihydrobiopterin. Tetrahydrobiopterin + NADP+ <=> 7,8-Dihydrobiopterin + NADPH + H+ (R11765, EC 1.5.1.3). Catalysed by dihydrofolate reductase: folA.
* O-Acetyl-L-serine <=> S-Sulfo-L-cysteine. O-Acetyl-L-serine + Thiosulfate <=> S-Sulfo-L-cysteine + Acetate (R03132, EC 2.5.1.144). Catalysed by S-sulfo-L-cysteine synthase (O-acetyl-L-serine-dependent): cysM (Rta_31490).
* Naringenin <=> Naringenin 7-O-beta-D-glucoside. Naringenin 7-O-beta-D-glucoside + H2O <=> Naringenin + beta-D-Glucose (R13081, EC 3.2.1.21). Catalysed by beta-glucosidase: Rta_06220.
* (S)-4-Hydroxymandelonitrile <=> Dhurrin. Dhurrin + H2O <=> (S)-4-Hydroxymandelonitrile + beta-D-Glucose (R10035, EC 3.2.1.21). Catalysed by beta-glucosidase: Rta_06220.
* 2-Hydroxy-5-carboxymethylmuconate semialdehyde <=> 5-Carboxymethyl-2-hydroxymuconate. 2-Hydroxy-5-carboxymethylmuconate semialdehyde + NADP+ + H2O <=> 5-Carboxymethyl-2-hydroxymuconate + NADPH + H+ (R04419, EC 1.1.1.312). Catalysed by 2-hydroxy-4-carboxymuconate semialdehyde hemiacetal dehydrogenase: Rta_24750.
* 2-Hydroxyhepta-2,4-dienedioate <=> 2,4-Dihydroxyhept-2-enedioate. 2-Hydroxyhepta-2,4-dienedioate + H2O <=> 2,4-Dihydroxyhept-2-enedioate (R06897, EC 4.2.1.-). Catalysed by 2-oxo-hept-3-ene-1,7-dioate hydratase: Rta_01770.
* 2-Oxohept-3-enedioate <=> 2,4-Dihydroxyhept-2-enedioate. 2-Oxohept-3-enedioate + H2O <=> 2,4-Dihydroxyhept-2-enedioate (R04132, EC 4.2.1.-). Catalysed by 2-oxo-hept-3-ene-1,7-dioate hydratase: Rta_01770.
* S-(Hydroxymethyl)glutathione <=> S-Formylglutathione. S-(Hydroxymethyl)glutathione + NAD+ <=> S-Formylglutathione + NADH + H+ (R06983, EC 1.1.1.284). Catalysed by S-(hydroxymethyl)glutathione dehydrogenase / alcohol dehydrogenase: adhC, Rta_01070.
* S-Formylglutathione <=> Formate. S-Formylglutathione + H2O <=> Formate + Glutathione (R00527, EC 3.1.2.12). Catalysed by S-formylglutathione hydrolase: Rta_01040.
* Molybdoenzyme molybdenum cofactor <=> Guanylyl molybdenum cofactor. Molybdoenzyme molybdenum cofactor + GTP <=> Guanylyl molybdenum cofactor + Diphosphate (R11581, EC 2.7.7.77). Catalysed by molybdenum cofactor guanylyltransferase: mobA (Rta_23130).
* Molybdoenzyme molybdenum cofactor <=> Cytidylyl molybdenum cofactor. Molybdoenzyme molybdenum cofactor + CTP <=> Cytidylyl molybdenum cofactor + Diphosphate (R11582, EC 2.7.7.76). Catalysed by molybdenum cofactor cytidylyltransferase: Rta_11300.
* 5-Oxoproline <=> L-Glutamate. ATP + 5-Oxoproline + 2 H2O <=> ADP + Orthophosphate + L-Glutamate (R00251, EC 3.5.2.9). Catalysed by 5-oxoprolinase (ATP-hydrolysing): Rta_13560.
* Propanoate <=> Propanoyl-CoA. ATP + Propanoate + CoA <=> ADP + Orthophosphate + Propanoyl-CoA (R00920, EC 6.2.1.13). Catalysed by acetate---CoA ligase (ADP-forming): Rta_14110.
* Propanoate <=> Propanoyl-CoA. ATP + Propanoate + CoA <=> AMP + Diphosphate + Propanoyl-CoA (R00925, EC 6.2.1.1, 6.2.1.17). Catalysed by acetyl-CoA synthetase: Rta_10430, acsA; propionyl-CoA synthetase: prpE (Rta_18780).
* myo-Inositol 4-phosphate <=> myo-Inositol. myo-Inositol 4-phosphate + H2O <=> myo-Inositol + Orthophosphate (R01186, EC 3.1.3.25). Catalysed by myo-inositol-1(or 4)-monophosphatase: suhB.
* 4-Aminobutyraldehyde <=> 4-Aminobutanoate. 4-Aminobutyraldehyde + NADP+ + H2O <=> 4-Aminobutanoate + NADPH + H+ (R01986, EC 1.2.1.3). Catalysed by aldehyde dehydrogenase (NAD+): Rta_23090.
* 4-Aminobutyraldehyde <=> 4-Aminobutanoate. 4-Aminobutyraldehyde + NAD+ + H2O <=> 4-Aminobutanoate + NADH + H+ (R02549, EC 1.2.1.3). Catalysed by aldehyde dehydrogenase (NAD+): Rta_23090.
* Putrescine <=> N-Acetylputrescine. Acetyl-CoA + Putrescine <=> CoA + N-Acetylputrescine (R01154, EC 2.3.1.57). Catalysed by diamine N-acetyltransferase: Rta_25640.
* 5-Hydroxy-N-formylkynurenine <=> 5-Hydroxykynurenine. 5-Hydroxy-N-formylkynurenine + H2O <=> 5-Hydroxykynurenine + Formate (R04911, EC 3.5.1.9). Catalysed by arylformamidase: Rta_02350, Rta_12730; arylformamidase: Rta_27910.
* 3,4-Dihydroxymandelaldehyde <=> 3,4-Dihydroxyphenylethyleneglycol. 3,4-Dihydroxyphenylethyleneglycol + NAD+ <=> 3,4-Dihydroxymandelaldehyde + NADH + H+ (R04880, EC 1.1.1.1). Catalysed by S-(hydroxymethyl)glutathione dehydrogenase / alcohol dehydrogenase: adhC, Rta_01070.
* Creatinine <=> Creatine. Creatinine + H2O <=> Creatine (R01884, EC 3.5.2.10). Catalysed by creatinine amidohydrolase: Rta_05250.
* Creatinine <=> N-Methylhydantoin. Creatinine + H2O <=> N-Methylhydantoin + Ammonia (R02922, EC 3.5.4.21). Catalysed by cytosine/creatinine deaminase: codA.
* L-Glutamate 5-semialdehyde <=> L-Glutamate. L-Glutamate 5-semialdehyde + NAD+ + H2O <=> L-Glutamate + NADH + H+ (R00245, EC 1.2.1.88). Catalysed by RHH-type transcriptional regulator, proline utilization regulon repressor / proline dehydrogenase / delta 1-pyrroline-5-carboxylate dehydrogenase: putA.
* Parapyruvate <=> Pyruvate. Parapyruvate <=> 2 Pyruvate (R00008, EC 4.1.3.17). Catalysed by 4-hydroxy-4-methyl-2-oxoglutarate aldolase: Rta_11240, Rta_13950, Rta_24790, Rta_29370.
* UDP-L-arabinose <=> UDP-L-arabinofuranose (R09009, EC 5.4.99.9). Catalysed by UDP-galactopyranose mutase: glf.
* sn-Glycerol 3-phosphate <=> Glycerone phosphate. sn-Glycerol 3-phosphate + NAD+ <=> Glycerone phosphate + NADH + H+ (R00842, EC 1.1.1.94). Catalysed by glycerol-3-phosphate dehydrogenase (NAD(P)+): gpsA (Rta_30730).
* sn-Glycerol 3-phosphate <=> Glycerone phosphate. sn-Glycerol 3-phosphate + NADP+ <=> Glycerone phosphate + NADPH + H+ (R00844, EC 1.1.1.94). Catalysed by glycerol-3-phosphate dehydrogenase (NAD(P)+): gpsA.
* sn-Glycerol 3-phosphate <=> Glycerol. ATP + Glycerol <=> ADP + sn-Glycerol 3-phosphate (R00847, EC 2.7.1.30). Catalysed by glycerol kinase: glpK (Rta_04560).
* sn-Glycerol 3-phosphate <=> Glycerone phosphate. sn-Glycerol 3-phosphate + FAD <=> Glycerone phosphate + FADH2 (R00848, EC 1.1.5.3). Catalysed by glycerol-3-phosphate dehydrogenase: glpD (Rta_04540), Rta_36220.
* sn-Glycerol 3-phosphate <=> 1-Acyl-sn-glycerol 3-phosphate. Acyl phosphate + sn-Glycerol 3-phosphate <=> 1-Acyl-sn-glycerol 3-phosphate + Orthophosphate (R12241, EC 2.3.1.275). Catalysed by acyl phosphate:glycerol-3-phosphate acyltransferase: Rta_10470.
* 1-Organyl-2-lyso-sn-glycero-3-phosphocholine <=> 1-Radyl-2-acyl-sn-glycero-3-phosphocholine. 1-Radyl-2-acyl-sn-glycero-3-phosphocholine + H2O <=> 1-Organyl-2-lyso-sn-glycero-3-phosphocholine + Carboxylate (R07387, EC 3.1.1.4). Catalysed by phospholipase A1/A2: Rta_04060.
* 1,2-Diacyl-sn-glycerol <=> Phosphatidate. ATP + 1,2-Diacyl-sn-glycerol <=> ADP + Phosphatidate (R02240, EC 2.7.1.107). Catalysed by diacylglycerol kinase (ATP): dgk (Rta_26210).
* N-Acetyl-D-glucosamine 6-phosphate <=> D-Glucosamine 6-phosphate. N-Acetyl-D-glucosamine 6-phosphate + H2O <=> D-Glucosamine 6-phosphate + Acetate (R02059, EC 3.5.1.25). Catalysed by N-acetylglucosamine-6-phosphate deacetylase: nagA (Rta_29975).
* CDP-diacylglycerol <=> Phosphatidylglycerophosphate. CDP-diacylglycerol + sn-Glycerol 3-phosphate <=> CMP + Phosphatidylglycerophosphate (R01801, EC 2.7.8.5). Catalysed by CDP-diacylglycerol---glycerol-3-phosphate 3-phosphatidyltransferase: pgsA (Rta_24500).
* Phosphatidylglycerophosphate <=> Phosphatidylglycerol. Phosphatidylglycerophosphate + H2O <=> Phosphatidylglycerol + Orthophosphate (R02029, EC 3.1.3.27). Catalysed by phosphatidylglycerophosphatase A: pgp (Rta_36000).
* Cardiolipin <=> Phosphatidylglycerol. 2 Phosphatidylglycerol <=> Cardiolipin + Glycerol (R07390, EC 2.7.8.-). Catalysed by cardiolipin synthase A/B: ybhO (Rta_00420), Rta_16960, cls (Rta_25410), Rta_31110.
* Cardiolipin <=> Phosphatidylglycerol. Phosphatidylglycerol + Phosphatidylethanolamine <=> Cardiolipin + Ethanolamine (R11062, EC 2.7.8.-). Catalysed by cardiolipin synthase C: Rta_05430, Rta_13210.
* D-Glucose 6-phosphate <=> D-Glucose. ATP + D-Glucose <=> ADP + D-Glucose 6-phosphate (R00299, EC 2.7.1.2). Catalysed by glucokinase: Rta_07340.
* D-Glucose 6-phosphate <=> D-Fructose 6-phosphate (R00771, EC 5.3.1.9). Catalysed by glucose-6-phosphate isomerase: pgi.
* D-Glucose 6-phosphate <=> 1D-myo-Inositol 3-phosphate (R07324, EC 5.5.1.4). Catalysed by myo-inositol-1-phosphate synthase: Rta_16050.
* D-Ornithine <=> 5-Amino-2-oxopentanoic acid. D-Ornithine + 2-Oxo acid <=> 5-Amino-2-oxopentanoic acid + D-Amino acid (R02459, EC 2.6.1.21). Catalysed by D-alanine transaminase: dat.
* Glutathione <=> Cys-Gly. Glutathione + H2O <=> Cys-Gly + L-Glutamate (R00494, EC 3.4.19.13). Catalysed by gamma-glutamyltranspeptidase / glutathione hydrolase: ggt (Rta_04610), Rta_16680, Rta_20280, Rta_24680.
* Cys-Gly <=> Glycine + L-Cysteine. Cys-Gly + H2O <=> L-Cysteine + Glycine (R00899, EC 3.4.11.1, 3.4.11.2). Catalysed by leucyl aminopeptidase: pepA (Rta_19420); aminopeptidase N: pepN (Rta_10390).
* Glutathione <=> (5-L-Glutamyl)-L-amino acid. Glutathione + L-Amino acid <=> Cys-Gly + (5-L-Glutamyl)-L-amino acid (R01262, EC 2.3.2.2). Catalysed by gamma-glutamyltranspeptidase / glutathione hydrolase: ggt, Rta_16680, Rta_20280, Rta_24680.
* Glutathione <=> R-S-Glutathione. RX + Glutathione <=> Halide + R-S-Glutathione (R03522, EC 2.5.1.18). Catalysed by glutathione S-transferase: gst (Rta_00640), Rta_03110, yliJ (Rta_05380), Rta_07380, Rta_17050, Rta_21500, Rta_37490.
* R-S-Glutathione <=> R-S-Cysteinylglycine. R-S-Glutathione + H2O <=> R-S-Cysteinylglycine + L-Glutamate (R03916, EC 2.3.2.2). Catalysed by gamma-glutamyltranspeptidase / glutathione hydrolase: ggt, Rta_16680, Rta_20280, Rta_24680.
* R-S-Cysteinylglycine <=> S-Substituted L-cysteine. R-S-Cysteinylglycine + H2O <=> S-Substituted L-cysteine + Glycine (R04951, EC 3.4.11.1, 3.4.11.2). Catalysed by leucyl aminopeptidase: pepA; aminopeptidase N: pepN.
* Glutathione <=> 5-Oxoproline + Cys-Gly. Glutathione <=> Cys-Gly + 5-Oxoproline (R11861, EC 4.3.2.7). Catalysed by glutathione-specific gamma-glutamylcyclotransferase: Rta_11330.
* Glutathione disulfide <=> Glutathione. Hydrogen peroxide + 2 Glutathione <=> Glutathione disulfide + 2 H2O (R00274, EC 1.11.1.9). Catalysed by glutathione peroxidase: Rta_01585, Rta_37160.
* Glutathione disulfide <=> Glutathione. 2 Glutathione + ROOH <=> Glutathione disulfide + H2O + ROH (R12578, EC 1.11.1.27). Catalysed by glutaredoxin/glutathione-dependent peroxiredoxin: Rta_03360.
* (2S)-2,3-Dihydroxypropane-1-sulfonate <=> 2-Oxo-3-hydroxypropane-1-sulfonate. (2S)-2,3-Dihydroxypropane-1-sulfonate + NADP+ <=> 2-Oxo-3-hydroxypropane-1-sulfonate + NADPH + H+ (R13574, EC 1.1.1.-). Catalysed by (S)-2,3-Dihydroxypropane-1-sulfonate 2-dehydrogenase: Rta_27300.
* 2-Oxo-3-hydroxypropane-1-sulfonate <=> (R)-2,3-Dihydroxypropane-1-sulfonate. 2-Oxo-3-hydroxypropane-1-sulfonate + NADH + H+ <=> (R)-2,3-Dihydroxypropane-1-sulfonate + NAD+ (R13575, EC 1.1.1.-). Catalysed by (R)-2,3-Dihydroxypropane-1-sulfonate 2-dehydrogenase: Rta_27310.
* (R)-2,3-Dihydroxypropane-1-sulfonate <=> (2R)-3-Sulfolactate. (R)-2,3-Dihydroxypropane-1-sulfonate + 2 NAD+ + H2O <=> (2R)-3-Sulfolactate + 2 NADH + 2 H+ (R09545, EC 1.1.1.308). Catalysed by sulfopropanediol 3-dehydrogenase: hisD (Rta_27270).
* Nitroalkane <=> Nitrite. Ethylnitronate + Oxygen + Reduced FMN <=> Acetaldehyde + Nitrite + FMN + H2O (R00025, EC 1.13.12.16). Catalysed by nitronate monooxygenase: Rta_25160.
* (R)-Malate <=> Pyruvate. (R)-Malate + NAD+ <=> Pyruvate + CO2 + NADH + H+ (R00215, EC 1.1.1.83). Catalysed by tartrate dehydrogenase/decarboxylase / D-malate dehydrogenase: ttuC (Rta_05880), Rta_24470.

This pathway is Metabolic pathways - Ramlibacter tataouinensis.
KEGG pathway rta01100
